AGORA2 Escherichia coli 2865200: Butanoate metabolism
Organism: Escherichia coli 2865200
9 reactions and 8 genes.

- (S)-3-hydroxybutanoyl-CoA(4-) ⇌ (R)-3-hydroxybutanoyl-CoA(4-) in the cytosol. (S)-3-Hydroxybutanoyl-coa[c] 3-epimerase (EC 5.1.2.3), encoded by (EC2865200_RS12655 or EC2865200_RS05210) or (EC2865200_RS05210 or EC2865200_RS12655).
- Acetoacetyl-CoA + Acetate ⇌ Acetoacetate + Acetyl-CoA in the cytosol. Acetyl-CoA:acetoacetyl-CoA transferase, reversible (EC 2.8.3.8), encoded by EC2865200_RS15805 and EC2865200_RS15805.
- (R)-3-hydroxybutyrate + Nicotinamide adenine dinucleotide ⇌ Acetoacetate + proton + Nicotinamide adenine dinucleotide - reduced in the cytosol. (R)-3-Hydroxybutanoate:NAD+ oxidoreductase (EC 1.1.1.30), encoded by EC2865200_RS10800.
- Acetate + Butanoyl-CoA ⇌ Acetyl-CoA + Butyrate in the cytosol. Acetyl-CoA:butyrate-CoA transferase, reversible (EC 2.8.3.8), encoded by EC2865200_RS15805 and EC2865200_RS15805.
- Flavin adenine dinucleotide oxidized + glutaryl-CoA(5-) + proton → crotonoyl-CoA(4-) + Carbon dioxide + Flavin adenine dinucleotide reduced in the cytosol. glutaryl-CoA dehydrogenase (EC 1.3.8.6), no gene assigned.
- crotonoyl-CoA(4-) + proton + Nicotinamide adenine dinucleotide - reduced ⇌ Butanoyl-CoA + Nicotinamide adenine dinucleotide in the cytosol. acyl-CoA dehydrogenase (butanoyl-CoA) (EC 1.3.8.1), encoded by EC2865200_RS23385.
- D-Malate + Nicotinamide adenine dinucleotide → Carbon dioxide + Nicotinamide adenine dinucleotide - reduced + Pyruvate in the cytosol. malate decarboxylating oxidoreductase (decarboxylating) (EC 1.1.1.83), encoded by EC2865200_RS15310 and EC2865200_RS15310.
- Water + Nicotinamide adenine dinucleotide + Succinic semialdehyde ⇌ 2 proton + Nicotinamide adenine dinucleotide - reduced + Succinate in the cytosol. succinate-semialdehyde dehydrogenase (NAD), reversible (EC 1.2.1.16, 1.2.1.24), encoded by EC2865200_RS16490.
- Water + Nicotinamide adenine dinucleotide phosphate + Succinic semialdehyde ⇌ 2 proton + Nicotinamide adenine dinucleotide phosphate - reduced + Succinate in the cytosol. succinate-semialdehyde dehydrogenase (NADP), reversible (EC 1.2.1.16), encoded by EC2865200_RS11175.